Histidine metabolism in Methanosarcina barkeri str. Fusaro
Subsystem of No description (dengxiao01/model_contorl), a genome-scale metabolic model of Methanosarcina barkeri str. Fusaro. It holds 8 reactions and 9 genes.
The model file names no subsystems; reactions are grouped by the subsystem or pathway that their identifiers have in BiGG, VMH, KEGG or MetaCyc, so a group may be only a fragment of its pathway.

reaction | equation | compartment | EC | gene rule | PMID
mnxr100587 | 2 NADH + L-histidine + 3 H(+) <-> L-histidinol + 2 NAD(+) + H2O | generic compartment 1 | 1.1.1.23 | hisD;Mbar_A3507 | -
mnxr100813 | D-erythro-1-(imidazol-4-yl)glycerol 3-phosphate <-> 3-(imidazol-4-yl)-2-oxopropyl phosphate + H2O | generic compartment 1 | 4.2.1.19 | hisB;Mbar_A1310 | -
mnxr95852 | 3-(imidazol-4-yl)-2-oxopropyl phosphate + L-glutamate <-> L-histidinol phosphate + 2-oxoglutarate | generic compartment 1 | 2.6.1.9 | hisC;Mbar_A0872 | -
mnxr103169 | 1-(5-phospho-beta-D-ribosyl)-5-[(5-phospho-beta-D-ribosylamino)methylideneamino]imidazole-4-carboxamide <-> 5-[(5-phospho-1-deoxy-D-ribulos-1-ylimino)methylamino]-1-(5-phospho-beta-D-ribosyl)imidazole-4-carboxamide | generic compartment 1 | 5.3.1.16 | hisA;Mbar_A1311 | -
mnxr188249 | 5-amino-1-(5-phospho-beta-D-ribosyl)imidazole-4-carboxamide + D-erythro-1-(imidazol-4-yl)glycerol 3-phosphate + H(+) + L-glutamate <-> 5-[(5-phospho-1-deoxy-D-ribulos-1-ylimino)methylamino]-1-(5-phospho-beta-D-ribosyl)imidazole-4-carboxamide + L-glutamine | generic compartment 1 | 2.4.2.-, 4.1.3.-, 4.3.2.10 | hisH;Mbar_A3476 or hisF;Mbar_A1514 | -
mnxr146119 | 1-(5-phospho-beta-D-ribosyl)-5-[(5-phospho-beta-D-ribosylamino)methylideneamino]imidazole-4-carboxamide <-> 1-(5-phospho-beta-D-ribosyl)-5'-AMP + H2O | generic compartment 1 | 3.5.4.19 | hisI;Mbar_A3654 | -
mnxr146121 | diphosphate + H(+) + 1-(5-phospho-beta-D-ribosyl)-5'-AMP <-> 1-(5-phospho-beta-D-ribosyl)-ATP + H2O | generic compartment 1 | 3.6.1.31 | hisE;Mbar_A2166 | -
mnxr153057 | 5-phospho-alpha-D-ribose 1-diphosphate + ATP <-> diphosphate + 1-(5-phospho-beta-D-ribosyl)-ATP | generic compartment 1 | 2.4.2.17 | hisG;Mbar_A1312 | -